Intracellular demand in an organism or community that the file does not name
Subsystem of universal_model_io (krotlkpt/D_glgC_FBA), a genome-scale metabolic model of an organism or community that the file does not name. It holds 280 reactions.
The model file names no subsystems; reactions are grouped by the subsystem or pathway that their identifiers have in BiGG, VMH, KEGG or MetaCyc, so a group may be only a fragment of its pathway.

Boundary reactions, cytosol, leaves the system: P-Cresol; Aminoacetaldehyde; S-Adenosyl-4-methylthio-2-oxobutanoate; 4-Hydroxy-benzyl alcohol; C14:0-Medium-chain length Polyhydroxyalkanoate.; C14:1-Medium-chain length Polyhydroxyalkanoate.; C6:0-Medium-chain length Polyhydroxyalkanoate; 5'-Deoxyadenosine; Medium-chain length Polyhydroxyalkanoate (Total); DNA 5-methylcytosine; ATP C10H12N5O13P3; PHB granule; Alpha-Tocopherol; 2-keto-3-deoxy-D-glycero-D-galactononic acid; Gamma-Tocopherol; Thiamine diphosphate; Glycolaldehyde; Succinate; Ferricytochrome b5; Homocarnosine; L-Leucyl-tRNA(Leu); 2-Oxoglutarate; 5,6-Indolequinone-2-carboxylic acid; Hydrogen; D-Lactate; Myo-Inositol hexakisphosphate; Nitrate; 3-(dimethylsulfonio)propanoate; Indole; Taurine C2H7NO3S; Anthranilate; Folate; Nicotinamide; Potassium; Phosphatidylethanolamine (homo sapiens); Menaquinone-10; Menaquinone-11; Menaquinone-9; 6-Hydroxydopamine-Quinone; Phytosphingosine-1-Phosphate; 2-Hydroxyhexadecanal; 3-Dehydrochenodeoxychollyc acid; 7oxo-3alpha-hydroxy-5beta-cholan-24-oic acid; 3-dehydro-Deoxycholate; 3-dehydro-Lithocholate; Cholic acid-24glucuronide, CA-24G; Cholic acid 3-sulfate; Coprostanol; Deoxycholic acid-24glucuronide, CDA-24G; Isochenodeoxycholic acid; 3beta,7alpha-Dihydroxy-5beta-cholanic acid; Lithocholic acid 3-sulfate; Taurochenodeoxycholic acid 3-sulfate; Taurohyocholic acid; N-(3alpha,6alpha,7alpha-Trihydroxy-5beta-cholan-24-oyl)taurine; Ursocholic acid; 3alpha,7beta,12alpha-Trihydroxy-5beta-cholan-24-oic acid; 3alpha,7beta,12alpha-Trihydroxy-5beta-cholanic acid; 7beta-Hydroxyisocholic acid; 7-Epicholic acid; Ursodeoxycholic acid 3-sulfate; L-Methionine; 5-S-glutathionyl-L-DOPA; 4-S-Glutathionyl-5,6-Dihydroxyindoline; Indole-5,6-Quinone; 5-S-Cysteinyldopamine; Dopamine; Acetylcholine; Tyramine; Tuberculosinol; (13S)-edaxadiene; Pseudouridine 5 phosphate C9H11N2O9P; Coproporphyrinogen I; Phospholipid c; Lipids c; 5-Methylthio-5-deoxy-D-ribose 1-phosphate; L-Homocysteine; C100 Medium chain length aliphatic Polyhydroxyalkanote; C100 Medium chain length phenyl Polyhydroxyalkanoate; C121 Medium chain length Polylydroxyalkanoate; C140 Medium chain length Polylydroxyalkanoate; C141 Medium chain length Polyhydroxyalkanoate; C40 Medium chain length acetylthio Polyhydroxyalkanoate; C50 Medium chain length aliphatic Polyhydroxyalkanoate; C50 Medium chaing length phenyl Polyhydroxyalkanoate; C60 Medium chain length aliphatic Polyhydroxyalkanoate; C60 Medium chain length acetylthio Polyhydroxyalkanoate; C70 Medium chain length aliphatic Polyhydroxyalkanoate; C70 Medium chain length phenyl Polyhydroxyalkanoate; C90 Medium chain length aliphatic Polyhydroxyalkanoate; C90 Medium chain length phenyl Polyhydroxyalkanoate; Tripeptide derivated from pqq biosynthesis; 5'-deoxyribose; (2R,4S)-2-methyl-2,3,3,4-tetrahydroxytetrahydrofuran; Oxamate; 4-hydroxy-5-methyl-3(2H)-furanone; C10:0-Medium-chain length Polyhydroxyalkanoate.; C12:0-Medium-chain length Polyhydroxyalkanoate.; C12:1-Medium-chain length Polyhydroxyalkanoate.; C8:0-Medium-chain length Polyhydroxyalkanoate.; Formaldehyde; Pentanal; Cyanophycin (multi-Larginyl-poli [L--aspartic acid]) polimer (n+2); 5-Methylthio-5-deoxy-D-ribulose 1-phosphate; Alpha-Tocotrienol; Beta-Tocopherol; Melanin c; Spermine C10H30N4; Di-myo-inositol 1,1' phosphate; Pyridoxal 5'-phosphate; Asn(-b1)GlcNAc(4-b1)GlcNAc(4-b1)Man[(6-a1)Man](3-a1)Man; Calcitriol; Photon (281 to 306 nm, UVB); Formate; Dialurate; Carbon monoxide; Photon energy loss (heat/fluorescence); Acetate; Asn(-b1)GlcNAc(4-b1)GlcNAc(4-b1)Man[(6-a1)Man](3-a1)Man; Trehalose; Biomass: total; L Cystine C6H12N2O4S2; (R)-Pantothenate; L-Ascorbate; Phosphatidylcholine (homo sapiens); Menaquinone 7 C46H64O2; Menaquinone 8; D Galactosamine C6H13NO5; N-Acetylmethionine; Myelin Sheath; Nitrite; Tachysterol 3; Phosphocreatine; 12-Dehydrocholic acid; 12-Oxodeoxycholic acid; 12oxo-3alpha,7alpha-Dihydroxy-5beta-cholan-24-oic acid; 3-Dehydrocholic acid; 3oxo-7alpha,12alpha-Dihydroxy-5beta-cholan-24-oic acid; 7-Dehydrochenodeoxycholic acid; 7oxo-3alpha-hydroxy-5beta-cholan-24-oic acid; 7-Dehydrocholic acid; 7-Oxodeoxycholic acid; 7oxo-3alpha,12alpha-Dihydroxy-5beta-cholan-24-oic acid; Chenodeoxycholic acid-24glucuronide, CDCA-24G; Chenodeoxycholic acid-3glucuronide, CDCA-3G; Deoxycholic acid-3glucuronide, CDA-3G; Deoxycholic acid 3-sulfate; Glycocholic acid 3-sulfate; Glycochenodeoxycholic acid 3-sulfate; Glycodeoxycholic acid 3-sulfate; Glycoursodeoxycholic acid 3-sulfate; Hyocholic acid-24glucuronide, HCA-24G; Hyocholic acid-6glucuronide, HCA-6G; Hyodeoxycholic acid-24glucuronide, HDCA-24G; Hyodeoxycholic acid-6glucuronide, HDCA-6G; Hyocholic acid; gamma-Muricholate; Isochenodeoxycholic acid; 3beta,7alpha,12alpha-Trihydroxy-5beta-cholanic acid; Lithocholic acid-24glucuronide, CDCA-24G; Lithocholic acid-3glucuronide, CDCA-3G; Taurocholic acid 3-sulfate; Taurodeoxycholic acid 3-sulfate; Tauroursodeoxycholic acid 3-sulfate; L-Tryptophan.

Boundary reactions, cytosol, leaves the system: 5-S-Cysteinyldopa; 5,6-indolequinone-2-carboxylate; 5-S-glutathionyl-dopamine; Dopaminochrome; 4-Aminobutanoate; Serotonin; Adrenaline; Histamine extracellular; 4-Hydroxy-2-quinolinecarboxylic acid; Norepinephrine; L Kynurenine C10H12N2O3; protein; Ergothioneine; (13R)-edaxadiene; S-Sulfo-L-cysteine; D-Glycero-D-manno-heptose 1-phosphate; RNA c; Cav c; Lps c; L Saccharopine C11H19N2O6; Phosphatidylinositol 3,4,5-trisphosphate(plasmodium,C16:0,C18:1); 1D myo Inositol 1 3 4 5 6 pentakisphosphate C6H7O21P5; Phosphatidylinositol 3,4,5-trisphosphate(plasmodium,C18:0,C18:1); 5-Oxopentanoate; C101 Medium chain length aliphatic Polyhydroxyalkanote; C120 Medium chain length Polyhydroxyalkanoate; C121d5 Medium chain length Polyhydroxyalkanoate; C141 Medium chain length Polyhydroxyalkanoate cis 5; C142 Medium chain length Polyhydroxyalkanoate; C40 Medium chain length aliphatic Polyhydroxyalcanoate; C40 Medium chain length phenyl Polyhydroxyalkanoate; C60 Medium chaing length phenyl Polyhydroxyalkanoate; C80 Medium chain length aliphatic Polyhydroxyalkanoate; C80 Medium chain length phenyl Polyhydroxyalkanoate; N-acetylmuramate 6-phosphate; Polyphosphate 50; N-Acetyl-D-glucosamine; 1,2-Dioxopropanoic acid.

Boundary reactions, compartment p, leaves the system: 2 3 2'3' Tetrakis beta hydroxymyristoyl D glucosaminyl 1 6 beta D glucosamine 1 4' bisphosphate C68H126N2O23P2; Periplasmic lipopolysaccharide group O:55 with a long O antigen polysaccharide; Periplasmic lipopolysaccharide group O:9 46 27 with a very long O antigen polysaccharide; Periplasmic lipopolysaccharide group O:56 with a short O antigen polysaccharide; Periplasmic lipopolysaccharide group O:56 with a long O antigen polysaccharide; Periplasmic lipopolysaccharide group O:55 with a short O antigen polysaccharide; Periplasmic lipopolysaccharide group O:55 with a very long O antigen polysaccharide; Periplasmic lipopolysaccharide group O:56 with a very long O antigen polysaccharide; Periplasmic lipopolysaccharide group O:9 46 27 with a long O antigen polysaccharide; Periplasmic lipopolysaccharide group O:9 46 27 with a short O antigen polysaccharide.

Boundary reactions, nucleus, leaves the system: 13-cis-oxo-retinoic acid; DGTP C10H12N5O13P3; DTTP C10H13N2O14P3; 4-oxo-retonoic acid; 1-alpha,25-Dihydroxyvitamin D3; Sphingosine 1-phosphate; Gda1 Hs; Biotin; 13-cis-retinoate; DATP C10H12N5O12P3; DCTP C9H12N3O13P3; 4 hydroxy retinoic acid; 4-Aminobutanoate; ITP C10H11N4O14P3; Sphinganine 1 phosphate C18H39NO5P; Ganglioside GM1 (homo sapiens); Phosphatidylinositol-3,5-bisphosphate (Homo sapiens); Retinoate; 15-Hydroperoxyeicosatetraenoic acid.

Boundary reactions, compartment l, leaves the system: Asn X Ser FSLASH Thr l; Ser FSLASH Thr g; GD3 (homo sapiens); Protein-linked serine residue (glycosaminoglycan attachment site); Hemozoin.

Boundary reactions, Golgi apparatus, leaves the system: Core7 g; Core8 g; DsT antigen g; GlcNAc-alpha-1,4-Core 2; T antigen (core 1); Epo; GD3 (homo sapiens); Core5 g; ((N-acetyl-D-glucosaminyl)5-(alpha-D-mannosyl)2-beta-D-mannosyl-diacetylchitobiosyl)-L-asparagine (protein); STn antigen g; Potassium; Sodium.

Boundary reactions, mitochondrion, leaves the system: DATP C10H12N5O12P3; DCTP C9H12N3O13P3; DTTP C10H13N2O14P3; L-Glutamate 5-semialdehyde; Sodium; (-)-Ureidoglycolate; Thiamin; 1-alpha,24R,25-Trihydroxyvitamin D2; DGTP C10H12N5O13P3; (R)-3-Hydroxybutanoate; Ureidoglycine; 2-Methyl-3-oxopropanoate; Formaldehyde; Trans 4 Hydroxy L proline C5H9NO3; GD3 (homo sapiens); Cob II alamin C62H88CoN13O14P; Biotin.

Boundary reactions, endoplasmic reticulum, leaves the system: Deacylated-(phosphoethanolaminyl-dimannosyl),(phosphoethanolaminyl)-mannosyl-glucosaminyl-acylphosphatidylinositol; Ethanolamine phosphate C2H7NO4P; Glycophosphatidylinositol (GPI) signal sequence (C-terminal peptide); ({[(mannosyl),(phosphoethanolaminyl)]-dimannosyl},{phosphoethanolaminyl})-mannosyl-glucosaminyl-acylphosphatidylinositol-Protein (M4B); Palmitoyl-CoA (n-C16:0CoA); Sodium; 15-Hydroperoxyeicosatetraenoic acid; Deacylated-glycophosphatidylinositol (GPI)-anchored protein; M LPAREN em RPAREN 3gacpail prot hs r; Deacylated-(phosphoethanolaminyl-dimannosyl),(phosphoethanolaminyl)-mannosyl-glucosaminyl-acylphosphatidylinositol; Deacylated-glycophosphatidylinositol (GPI)-anchored protein; M3Gacpail Prot Heparan Sulfate; 5-Hydroperoxy-6-trans-8,11,14-cis-eicosatetraenoate; Phosphatidylethanolamine (homo sapiens).

Boundary reactions, chloroplast, leaves the system: Sodium; Nitric oxide; Photon (417 to 472 nm, indigo/blue); Photon (608 to 666 nm, orange/red); Apotransferrin; Isocitrate.

Boundary reactions, thylakoid lumen, leaves the system: Photon (406 to 454 nm, indigo/blue); Photon (659 to 684 nm, red); O2 (Dummy metabolite to resolve Type IV path); Photon (378 to 482 nm, violet/blue); Photon (662 to 691 nm, red).

Boundary reactions, eyespot, leaves the system: Photon (451 to 526 nm, blue/green).

Boundary reactions, peroxisome, leaves the system: 15-Hydroperoxyeicosatetraenoic acid; (R)-3-Hydroxybutanoate; Sodium.